Tryptophan metabolism in an organism or community that the file does not name
Subsystem of Model Exported from COBRA Toolbox (ashi198/GSMM_internship), a genome-scale metabolic model of an organism or community that the file does not name. It holds 15 reactions and 18 genes.

reaction | equation | compartment | EC | gene rule | PMID
5HLTDL: 5-Hydroxy-L-Tryptophan Decarboxy-Lyase | 5-hydroxy-L-tryptophan + proton → Carbon dioxide + Serotonin | cytoplasm | 4.1.1.28 | fig|6666666.1014822.peg.86 | -
5HXKYNDCL: 5-Hydroxykynurenamine Decarboxy-Lyase | 5-hydroxykynurenine + proton → 5-Hydroxykynurenamine + Carbon dioxide | cytoplasm | 4.1.1.28 | fig|6666666.1014822.peg.86 | -
ACACT1r: Acetyl Coenzyme A C-Acetyltransferase | 2 Acetyl-CoA ⇌ Acetoacetyl-CoA + Coenzyme A | cytoplasm | 2.3.1.9 | fig|6666666.1014822.peg.4353 or fig|6666666.1014822.peg.1770 or fig|6666666.1014822.peg.3155 or fig|6666666.1014822.peg.3155 | -
ANS: anthranilate synthase | chorismate + L-glutamine → anthranilate + L-glutamate + proton + Pyruvate | cytoplasm | 4.1.3.27 | (fig|6666666.1014822.peg.2811 and fig) or 6666666.1014822.peg.2810 or fig|6666666.1014822.peg.3071 | -
ANPRT: anthranilate phosphoribosyltransferase | anthranilate + 5-Phospho-alpha-D-ribose 1-diphosphate → Diphosphate + N-(5-Phospho-D-ribosyl)anthranilate | cytoplasm | 2.4.2.18 | fig|6666666.1014822.peg.2809 | -
PRAI: phosphoribosylanthranilate isomerase | N-(5-Phospho-D-ribosyl)anthranilate ⇌ 1-(2-Carboxyphenylamino)-1-deoxy-D-ribulose 5-phosphate | cytoplasm | 5.3.1.24 | fig|6666666.1014822.peg.2808 or fig|6666666.1014822.peg.2384 | -
IGPS: indole-3-glycerol-phosphate synthase | 1-(2-Carboxyphenylamino)-1-deoxy-D-ribulose 5-phosphate + proton → C-(3-Indolyl)-glycerol 3-phosphate + Carbon dioxide + Water | cytoplasm | 4.1.1.48 | fig|6666666.1014822.peg.2808 | -
TRPS1: tryptophan synthase (indoleglycerol phosphate) | C-(3-Indolyl)-glycerol 3-phosphate + L-serine → Glyceraldehyde 3-phosphate + Water + L-tryptophan | cytoplasm | 4.2.1.20 | (fig|6666666.1014822.peg.2806 and fig) or 6666666.1014822.peg.2807 or fig|6666666.1014822.peg.1021 | -
TRPS3r: (1S,2R)-1-C-(indol-3-yl)glycerol 3-phosphate | C-(3-Indolyl)-glycerol 3-phosphate ⇌ Glyceraldehyde 3-phosphate + Indole | cytoplasm | - | (fig|6666666.1014822.peg.2806 and fig) or 6666666.1014822.peg.2807 or fig|6666666.1014822.peg.1021 | -
TRPS2: tryptophan synthase (indole) | Indole + L-serine → Water + L-tryptophan | cytoplasm | 4.2.1.122, 4.2.1.20 | (fig|6666666.1014822.peg.2806 and fig) or 6666666.1014822.peg.2807 or fig|6666666.1014822.peg.1021 | -
LTDCL: L-Tryptophan Decarboxy-Lyase | proton + L-tryptophan → Carbon dioxide + Tryptamine | cytoplasm | 4.1.1.28 | fig|6666666.1014822.peg.86 | -
TRPAS2i: Tryptophanase (L-tryptophan) irreversible | Water + L-tryptophan → Indole + Ammonium + Pyruvate | cytoplasm | - | fig|6666666.1014822.peg.2967 or fig|6666666.1014822.peg.4135 | -
ANS2: anthranilate synthase 2 | chorismate + Ammonium → anthranilate + Water + proton + Pyruvate | cytoplasm | 4.1.3.27 | (fig|6666666.1014822.peg.2811 and fig) or 6666666.1014822.peg.2810 or fig|6666666.1014822.peg.3071 | -
FEDHPNTOR: 5-(2-Formylethyl)-4,6-dihydroxypicolinate: NADP+ Oxidoreductase | 5-(beta-Formylethyl)-4,6-dihydroxypicolinate + Water + Nicotinamide adenine dinucleotide phosphate ⇌ 5-(beta-Carboxyethyl)-4,6-dihydroxypicolinate + 2 proton + Nicotinamide adenine dinucleotide phosphate - reduced | cytoplasm | - | fig|6666666.1014822.peg.2503 or fig|6666666.1014822.peg.2548 | -
FEDHPOR: 5-(2-Formylethyl)-4,6-dihydroxypicolinate: NAD+ Oxidoreductase | 5-(beta-Formylethyl)-4,6-dihydroxypicolinate + Water + Nicotinamide adenine dinucleotide ⇌ 5-(beta-Carboxyethyl)-4,6-dihydroxypicolinate + 2 proton + Nicotinamide adenine dinucleotide - reduced | cytoplasm | - | fig|6666666.1014822.peg.2548 or fig|6666666.1014822.peg.2503 | -